iRH830_blood.smbl (St659/SodalisFBAEvolution): Pyruvate metabolism
Organism: an organism or community that the file does not name
9 reactions.
The model file names no subsystems; reactions are grouped by the subsystem or pathway that their identifiers have in BiGG, VMH, KEGG or MetaCyc, so a group may be only a fragment of its pathway.

1. Acetate kinase (ACKr), EC 2.7.2.1, 2.7.2.15
   Acetate + ATP C10H12N5O13P3 <-> Acetyl phosphate + ADP C10H12N5O10P2  (cytosol)

2. Phosphotransacetylase (PTAr), EC 2.3.1.8
   Acetyl-CoA + Phosphate <-> Acetyl phosphate + CoA  (cytosol)

3. Acetyl-CoA synthetase (ACS), EC 6.2.1.1
   Acetate + ATP C10H12N5O13P3 + CoA -> Acetyl-CoA + AMP C10H12N5O7P + Diphosphate  (cytosol)

4. Acetaldehyde dehydrogenase (acetylating) (ACALD), EC 1.2.1.10
   Acetaldehyde + CoA + NAD+ <-> Acetyl-CoA + H+ + NADH  (cytosol)

5. Acetaldehyde dehydrogenase (ADHEr)
   Acetyl-CoA + 2 H+ + 2 NADH <-> CoA + Ethanol + 2 NAD+  (cytosol)

6. Alcohol dehydrogenase (ethanol) (ALCD2x), EC 1.1.1.1, 1.1.1.71
   Ethanol + NAD+ -> Acetaldehyde + H+ + NADH  (cytosol)

7. D-lactate dehydrogenase (LDH_D), EC 1.1.1.28
   D-Lactate + NAD+ <-> H+ + NADH + Pyruvate  (cytosol)

8. Pyruvate formate lyase (PFL), EC 2.3.1.54
   CoA + Pyruvate -> Acetyl-CoA + Formate  (cytosol)

9. Oxaloacetate decarboxylase (OAADC), EC 1.1.1.38, 1.1.1.40, 4.1.1.3
   H+ + Oxaloacetate -> CO2 + Pyruvate  (cytosol)